AGORA2 Enterococcus faecalis CH136: Reactions with no subsystem
Organism: Enterococcus faecalis CH136
11 reactions and 10 genes.

1. ATP synthase (four protons for one ATP) (ATPS4), EC 3.6.3.14
   ADP [cytosol] + 4 H+ [extracellular space] + phosphate [cytosol] => ATP [cytosol] + H2O [cytosol] + 3 H+ [cytosol]
   Genes: unknown gene and UME_RS15850 and unknown gene and UME_RS15845 and unknown gene and UME_RS15855 and unknown gene and UME_RS15835 and UME_RS15840

2. cytochrome oxidase bd (ubiquinol-8: 2 protons) (CYTBD), EC 1.10.3.14
   2 H+ [cytosol] + 0.5 O2 [cytosol] + Ubiquinol-8 [cytosol] => H2O [cytosol] + 2 H+ [extracellular space] + Ubiquinone-8 [cytosol]
   Genes: 1158661.3.1896_19.peg or 1158661.3.1897.peg

3. frdo (FRDO), EC 1.18.1.2
   Reduced ferredoxin + NADP+ => Oxidized ferredoxin + H+ + NADPH  (cytosol)

4. hydrogenase (ubiquinone-8: 2 protons) (HYD1), EC 1.12.99.6
   Hydrogen [cytosol] + 2 H+ [cytosol] + Ubiquinone-8 [cytosol] => 2 H+ [extracellular space] + Ubiquinol-8 [cytosol]
   Genes: unknown genes and UME_RS13945 and unknown genes

5. NADH dehydrogenase (ubiquinone-8 ) (NADH5), EC 1.6.5.3
   H+ + NADH + Ubiquinone-8 => NAD+ + Ubiquinol-8  (cytosol)
   Genes: UME_RS06640 or UME_RS13915

6. cytochrome oxidase bd (menaquinol-8: 2 protons) (CYTBD2), EC 1.10.3.12
   2 H+ [cytosol] + Menaquinol 8 [cytosol] + 0.5 O2 [cytosol] => H2O [cytosol] + 2 H+ [extracellular space] + Menaquinone 8 [cytosol]
   Genes: 1158661.3.1896_19.peg or 1158661.3.1897.peg

7. NADH dehydrogenase (menaquinone-8 & 0 protons) (NADH10), EC 1.6.5.3
   H+ + Menaquinone 8 + NADH => Menaquinol 8 + NAD+  (cytosol)
   Genes: UME_RS13915 or UME_RS06640

8. Trimethylamine N-oxide reductase (menaquinol 8) (TMAOR1), EC 1.6.6.9
   H+ + Menaquinol 8 + Trimethylamine N-oxide => H2O + Menaquinone 8 + trimethylamine  (cytosol)

9. bio1
   0.0079397 10-Formyltetrahydrofolate + 0.0079397 2-Demethylmenaquinone 8 + 0.0079397 5-Methyltetrahydrofolate + 0.0079397 acyl carrier protein + 0.0018061 Peptidoglycan polymer (n subunits) + 0.0079397 Adenosylcobalamin + 0.0018061 Anteisoheptadecanoyllipoteichoic acid (n=24), linked, unsubstituted + 0.0018061 Anteisoheptadecanoyllipoteichoic acid (n=24), linked, N-acetyl-D-glucosamine + 0.0018061 Anteisoheptadecanoyllipoteichoic acid (n=24), linked, D-alanine substituted + 0.0018061 Anteisoheptadecanoyllipoteichoic acid (n=24), linked, glucose substituted + 0.26756 L-alanine + 0.0079397 S-Adenosyl-L-methionine + 0.1934 L-arginine + 0.14833 L-asparagine + 0.14833 L-aspartate + 41.2914 ATP + 0.0079397 calcium(2+) + 0.0079397 Chloride + 0.0085871 cardiolipin (tetraoctadecanoyl, n-C18:0) + 0.0085871 cardiolipin (14-methyl-hexadecanoyl, anteiso-C17) + 0.0085871 cardiolipin (15-methyl-hexadecanoyl, iso-C17) + 0.0079397 CoA + 0.0079397 Co2+ + 0.026124 CTP + 0.0079397 Cu2+ + 0.056954 L-cysteine + 0.016771 dATP + 0.010106 dCTP + 0.010106 dGTP + DNA replication + 0.016771 dTTP + 0.0079397 FAD + 0.0079397 Fe2+ + 0.0079397 Fe3+ + 0.261 L-glutamine + 0.261 L-glutamate + 0.40933 Glycine + 0.0018061 glycerol teichoic acid (n=45), linked, unsubstituted + 0.0018061 glycerol teichoic acid (n=45), linked, D-ala substituted + 0.0018061 glycerol teichoic acid (n=45), linked, glucose substituted + 0.0079397 Reduced glutathione + 0.042403 GTP + 41.257 H+ + 0.081948 L-histidine + 0.0018061 Isoheptadecanoyllipoteichoic acid (n=24), linked, unsubstituted + 0.0018061 Isoheptadecanoyllipoteichoic acid (n=24), linked, N-acetyl-D-glucosamine + 0.0018061 Isoheptadecanoyllipoteichoic acid (n=24), linked, D-alanine substituted + 0.0018061 Isoheptadecanoyllipoteichoic acid (n=24), linked, glucose substituted + 0.27043 L-isoleucine + 0.0079397 potassium + 0.34746 L-leucine + 0.3237 L-lysine + 0.1135 L-methionine + 0.0079397 magnesium + 0.0079397 Mn2+ + 0.0079397 Menaquinone 8 + 0.0079397 NAD+ + 0.0079397 NADP+ + 0.0085871 phosphatidylethanolamine (dioctadecanoyl, n-C18:0) + 0.0085871 Phosphatidylethanolamine (14-methyl-hexadecanoyl, anteiso-C17) + 0.0085871 Phosphatidylethanolamine (15-methyl-hexadecanoyl, iso-C17) + 0.0085871 Phosphatidylglycerol (dioctadecanoyl, n-C18:0) + 0.0085871 Phosphatidylglycerol (14-methyl-hexadecanoyl, anteiso-C17) + 0.0085871 Phosphatidylglycerol (15-methyl-hexadecanoyl, iso-C17) + 0.17619 L-phenylalanine + 0.0079397 Protoheme + 0.16103 L-proline + Protein biosynthesis + 0.0079397 Putrescine + 0.0079397 Pyridoxal 5-phosphate + 0.0079397 Ubiquinone-8 + 0.0079397 Riboflavin + RNA transcription + 0.21675 L-serine + 0.0079397 Siroheme + 0.0079397 sulfate + 0.0079397 Spermidine + 0.0018061 Stearoyllipoteichoic acid (n=24), linked, unsubstituted + 0.0018061 Stearoyllipoteichoic acid (n=24), linked, N-acetyl-D-glucosamine + 0.0018061 Stearoyllipoteichoic acid (n=24), linked, D-alanine substituted + 0.0018061 Stearoyllipoteichoic acid (n=24), linked, glucose substituted + 0.0018061 minor teichoic acid (acetylgalactosamine glucose phosphate, n=30) + 0.0079397 5,6,7,8-Tetrahydrofolate + 0.0079397 Thiamine diphosphate + 0.18684 L-threonine + 0.054496 L-tryptophan + 0.11104 L-tyrosine + 0.0018061 Undecaprenyl diphosphate + 0.028225 UTP + 0.30772 L-valine + 0.0079397 Zinc => 0.0072242 Peptidoglycan polymer (n-1 subunits) + 41.257 ADP + 0.0079397 apoprotein + Produced biomass + 0.0079397 Cobinamide + 0.0079397 5,6-Dimethylbenzimidazole + 45.354 H2O + 41.2491 phosphate + 0.1849 Diphosphate  (cytosol)

10. NADH dehydrogenase (demethylmenaquinone-8 & 0 protons) (NADH9), EC 1.6.5.3
   2-Demethylmenaquinone 8 + H+ + NADH => 2-Demethylmenaquinol 8 + NAD+  (cytosol)
   Genes: UME_RS06640 or UME_RS13915

11. Trimethylamine N-oxide reductase (demethylmenaquinol 8) (TMAOR2), EC 1.6.6.9
   2-Demethylmenaquinol 8 + H+ + Trimethylamine N-oxide => 2-Demethylmenaquinone 8 + H2O + trimethylamine  (cytosol)